Nucleotide excision repair - Cutibacterium acnes KCOM 1861 (= ChDC B594)
KEGG pathway cacn03420
Organism: Cutibacterium acnes KCOM 1861 (= ChDC B594) (Prokaryotes > Bacteria > Actinomycetota > Cutibacterium)
Projected from a reference pathway through KEGG orthologs, so not all of it need apply to this organism.
Class: Genetic Information Processing > Replication and repair

Nucleotide excision repair (NER) is a mechanism to recognize and repair bulky DNA damage caused by compounds, environmental carcinogens, and exposure to UV-light. In humans hereditary defects in the NER pathway are linked to at least three diseases: xeroderma pigmentosum (XP), Cockayne syndrome (CS), and trichothiodystrophy (TTD). The repair of damaged DNA involves at least 30 polypeptides within two different sub-pathways of NER known as transcription-coupled repair (TCR-NER) and global genome repair (GGR-NER). TCR refers to the expedited repair of lesions located in the actively transcribed strand of genes by RNA polymerase II (RNAP II). In GGR-NER the first step of damage recognition involves XPC-hHR23B complex together with XPE complex (in prokaryotes, uvrAB complex). The following steps of GGR-NER and TCR-NER are similar.

## Genes
* RN83_03220: transcription-repair coupling factor [K03723; EC 5.6.2.4]
* RN83_04580: excinuclease ABC subunit A [K03701]
* RN83_04560: excinuclease ABC subunit B [K03702]
* RN83_04600: excinuclease ABC subunit C [K03703]
* RN83_06945: DNA helicase II [K03657; EC 5.6.2.4]
* RN83_06970: ATP-dependent DNA helicase [K03657; EC 5.6.2.4]
* RN83_09105: ATP-dependent DNA helicase [K03657; EC 5.6.2.4]
* RN83_04445: DNA polymerase I [K02335; EC 2.7.7.7]
* RN83_08400: aromatic ring-opening dioxygenase LigA [K01972; EC 6.5.1.2]
* RN83_02865: helicase [K10843; EC 5.6.2.4]
